Glycerophospholipid metabolism in Staphylococcus aureus HI010B
Subsystem of AGORA2 Staphylococcus aureus HI010B, a genome-scale metabolic model of Staphylococcus aureus HI010B, version 2.01. It holds 158 reactions and 24 genes.

1. anteisoheptadecanoyl-UDP-glucosyltransferase (monoglucosyl)
   1,2-Dianteisoheptadecanoyl-sn-glycerol + UDPglucose ⇌ H+ + Monoglucosyl-1,2 dianteisoheptadecanoylglycerol + UDP  (cytosol)
   Genes: SUY_RS08955

2. anteisoheptadecanoyl-UDP-glucosyltransferase (diglucosyl)
   Monoglucosyl-1,2 dianteisoheptadecanoylglycerol + UDPglucose ⇌ Diglucosyl-1,2 dianteisoheptadecanoylglycerol + H+ + UDP  (cytosol)
   Genes: SUY_RS08955

3. 14-methyl-hexa-decanoyl-ACP[acyl-carrier-protein] transferase, EC 2.3.1.180
   14-methyl-hexa-decanoyl-ACP + CoA ⇌ acyl carrier protein + fa12coa,Anteiso-C17:0 CoA Anteisoheptadecanoyl-CoA  (cytosol)
   Genes: SUY_RS10010

4. 2-methylbutanoyl-CoA[acyl-carrier-protein] transferase, EC 2.3.1.180
   2-methylbutanoyl-CoA(4-) + acyl carrier protein ⇌ 2-methylbutanoyl-ACP,2-methylbutyryl-ACP + CoA  (cytosol)
   Genes: SUY_RS10010

5. 12-methyl-tetra-decanoyl-ACP[acyl-carrier-protein] transferase, EC 2.3.1.180
   12-methyl-tetra-decanoyl-ACP + CoA ⇌ acyl carrier protein + fa4coa,Anteiso-C15:0 CoA Anteisopentadecanoyl-CoA  (cytosol)
   Genes: SUY_RS10010

6. 2-methylpropionyl-CoA[acyl-carrier-protein] transferase, EC 2.3.1.180
   acyl carrier protein + isobutyryl-CoA(4-) ⇌ 2-methylpropionyl-ACP,isobutyryl-ACP + CoA  (cytosol)
   Genes: SUY_RS10010

7. 14-methyl-pentadecanoyl-ACP[acyl-carrier-protein] transferase, EC 2.3.1.180
   14-methyl-pentadecanoyl-ACP + CoA ⇌ acyl carrier protein + fa6coa,Iso-C16:0 CoA Isohexadecanoyl-CoA  (cytosol)
   Genes: SUY_RS10010

8. 15-methyl-hexa-decanoyl-ACP[acyl-carrier-protein] transferase, EC 2.3.1.180
   15-methyl-hexa-decanoyl-ACP + CoA ⇌ acyl carrier protein + fa11coa, Iso-C17:0 CoA Isoheptadecanoyl-CoA  (cytosol)
   Genes: SUY_RS10010

9. 13-methyl-tetra-decanoyl-ACP[acyl-carrier-protein] transferase, EC 2.3.1.180
   13-methyl-tetra-decanoyl-ACP + CoA ⇌ acyl carrier protein + fa3coa,Iso-C15:0 CoA Isopentadecanoyl-CoA  (cytosol)
   Genes: SUY_RS10010

10. 12-methyl-tridecanoyl-ACP[acyl-carrier-protein] transferase, EC 2.3.1.180
   12-methyl-tridecanoyl-ACP + CoA ⇌ acyl carrier protein + fa1coa,Iso-C14:0 CoA Isotetradecanoyl-CoA  (cytosol)
   Genes: SUY_RS10010

11. 3-methylbutanoyl-CoA[acyl-carrier-protein] transferase, EC 2.3.1.180
   acyl carrier protein + Isovaleryl-CoA ⇌ 3-methylbutanoyl-ACP,isovaleryl-ACP + CoA  (cytosol)
   Genes: SUY_RS10010

12. hexadecanoyl-ACP[acyl-carrier-protein] transferase, EC 2.3.1.180
   CoA + Palmitoyl-ACP (n-C16:0ACP) ⇌ acyl carrier protein + Palmitoyl-CoA (n-C16:0CoA)  (cytosol)
   Genes: SUY_RS10010

13. stearyl-ACP[acyl-carrier-protein] transferase, EC 2.3.1.180
   CoA + Octadecanoyl-ACP (n-C18:0ACP) ⇌ acyl carrier protein + Stearoyl-CoA (n-C18:0CoA)  (cytosol)
   Genes: SUY_RS10010

14. tetradecanoyl-ACP[acyl-carrier-protein] transferase, EC 2.3.1.180
   CoA + Myristoyl-ACP (n-C14:0ACP) ⇌ acyl carrier protein + Tetradecanoyl-CoA (n-C14:0CoA)  (cytosol)
   Genes: SUY_RS10010

15. myristoyl-1-acylglycerol-3-phosphate O-acyltransferase, EC 2.3.1.51
   1-tetradecanoyl-sn-glycerol 3-phosphate + Tetradecanoyl-CoA (n-C14:0CoA) → CoA + 1,2-ditetradecanoyl-sn-glycerol 3-phosphate  (cytosol)
   Genes: SUY_RS12745

16. CDP-diacylglycerol synthetase (n-C14:0), EC 2.7.7.41
   CTP + H+ + 1,2-ditetradecanoyl-sn-glycerol 3-phosphate → CDP-1,2-ditetradecanoylglycerol + Diphosphate  (cytosol)
   Genes: SUY_RS10165

17. Phosphatidylglycerol synthase (n-C14:0), EC 2.7.8.5
   CDP-1,2-ditetradecanoylglycerol + Glycerol 3-phosphate → CMP + H+ + Phosphatidylglycerophosphate (ditetradecanoyl, n-C14:0)  (cytosol)
   Genes: SUY_RS10275

18. stearoyl-1-acylglycerol-3-phosphate O-acyltransferase, EC 2.3.1.51
   1-octadecanoyl-sn-glycerol 3-phosphate + Stearoyl-CoA (n-C18:0CoA) → CoA + 1,2-dioctadecanoyl-sn-glycerol 3-phosphate  (cytosol)
   Genes: SUY_RS12745

19. CDP-diacylglycerol synthetase (n-C18:0), EC 2.7.7.41
   CTP + H+ + 1,2-dioctadecanoyl-sn-glycerol 3-phosphate → CDP-1,2-dioctadecanoylglycerol + Diphosphate  (cytosol)
   Genes: SUY_RS10165

20. Phosphatidylglycerol synthase (n-C18:0), EC 2.7.8.5
   CDP-1,2-dioctadecanoylglycerol + Glycerol 3-phosphate → CMP + H+ + Phosphatidylglycerophosphate (dioctadecanoyl, n-C18:0)  (cytosol)
   Genes: SUY_RS10275

21. phosphatidylglycerol phosphate phosphatase (n-C18:0), EC 3.1.3.27
   H2O + Phosphatidylglycerophosphate (dioctadecanoyl, n-C18:0) → Phosphatidylglycerol (dioctadecanoyl, n-C18:0) + phosphate  (cytosol)

22. stearoyl-cardiolipin synthase, EC 2.7.8.-
   2 Phosphatidylglycerol (dioctadecanoyl, n-C18:0) ⇌ cardiolipin (tetraoctadecanoyl, n-C18:0) + Glycerol  (cytosol)
   Genes: SUY_RS14635 or SUY_RS10485

23. myristoyl-cardiolipin synthase, EC 2.7.8.-
   2 Phosphatidylglycerol (ditetradecanoyl, n-C14:0) ⇌ cardiolipin (tetratetradecanoyl, n-C14:0) + Glycerol  (cytosol)
   Genes: SUY_RS10485 or SUY_RS14635

24. palmitoyl-cardiolipin synthase, EC 2.7.8.-
   2 Phosphatidylglycerol (dihexadecanoyl, n-C16:0) ⇌ cardiolipin (tetrahexadecanoyl, n-C16:0) + Glycerol  (cytosol)
   Genes: SUY_RS14635 or SUY_RS10485

25. anteisopentadecanoyl-cardiolipin synthase, EC 2.7.8.-
   2 Phosphatidylglycerol (12-methyl-tetradecanoyl, anteiso-C15) ⇌ cardiolipin (12-methyl-tetradecanoyl, anteiso-C15) + Glycerol  (cytosol)
   Genes: SUY_RS14635 or SUY_RS10485

26. anteisoheptadecanoyl-cardiolipin synthase, EC 2.7.8.-
   2 Phosphatidylglycerol (14-methyl-hexadecanoyl, anteiso-C17) ⇌ cardiolipin (14-methyl-hexadecanoyl, anteiso-C17) + Glycerol  (cytosol)
   Genes: SUY_RS14635 or SUY_RS10485

27. isotetradecanoyl-cardiolipin synthase, EC 2.7.8.-
   2 Phosphatidylglycerol (12-methyltridecanoyl, iso-C14) ⇌ cardiolipin (12-methyl-tridecanoyl, iso-C14) + Glycerol  (cytosol)
   Genes: SUY_RS14635 or SUY_RS10485

28. isopentadecanoyl-cardiolipin synthase, EC 2.7.8.-
   2 Phosphatidylglycerol (13-methyltetradecanoyl, iso-C15) ⇌ cardiolipin (13-methyl-tetradecanoyl, iso-C15) + Glycerol  (cytosol)
   Genes: SUY_RS14635 or SUY_RS10485

29. isohexadecanoyl-cardiolipin synthase, EC 2.7.8.-
   2 Phosphatidylglycerol (14-methylpentadecanoyl, iso-C16) ⇌ cardiolipin (14-methyl-pentadecanoyl, iso-C16) + Glycerol  (cytosol)
   Genes: SUY_RS10485 or SUY_RS14635

30. isoheptadecanoyl-cardiolipin synthase, EC 2.7.8.-
   2 Phosphatidylglycerol (15-methyl-hexadecanoyl, iso-C17) ⇌ cardiolipin (15-methyl-hexadecanoyl, iso-C17) + Glycerol  (cytosol)
   Genes: SUY_RS14635 or SUY_RS10485

31. Glycerol Kinase, EC 2.7.1.30
   ATP + Glycerol → ADP + Glycerol 3-phosphate + H+  (cytosol)
   Genes: SUY_RS10355

32. glycerol-3-phosphate acyltransferase (C12:0), EC 2.3.1.15
   Dodecanoyl-ACP (n-C12:0ACP) + Glycerol 3-phosphate → 1-acyl-sn-glycerol 3-phosphate(2-) + acyl carrier protein  (cytosol)
   Genes: SUY_RS10655 and SUY_RS10005

33. 1-tetradecanoyl-sn-glycerol 3-phosphate O-acyltransferase (n-C12:0), EC 2.3.1.51
   1-acyl-sn-glycerol 3-phosphate(2-) + Dodecanoyl-ACP (n-C12:0ACP) → acyl carrier protein + 1,2-didodecanoyl-sn-glycerol 3-phosphate  (cytosol)
   Genes: SUY_RS12745

34. CDP-diacylglycerol synthetase (n-C12:0), EC 2.7.7.41
   CTP + H+ + 1,2-didodecanoyl-sn-glycerol 3-phosphate → CDP-1,2-didodecanoylglycerol + Diphosphate  (cytosol)
   Genes: SUY_RS10165

35. Phosphatidylglycerol synthase (n-C12:0), EC 2.7.8.5
   CDP-1,2-didodecanoylglycerol + Glycerol 3-phosphate → CMP + H+ + Phosphatidylglycerophosphate (didodecanoyl, n-C12:0)  (cytosol)
   Genes: SUY_RS10275

36. Lysophospholipase L1 (2-acylglycerophosphotidate, n-C12:0), EC 3.1.1.5
   1-acyl-sn-glycerol 3-phosphate(2-) + H2O → laurate + Glycerol 3-phosphate + H+  (cytosol)
   Genes: SUY_RS04610 or SUY_RS12935 or SUY_RS10365

37. glycerol-3-phosphate acyltransferase (C14:0), EC 2.3.1.15
   Glycerol 3-phosphate + Myristoyl-ACP (n-C14:0ACP) → 1-tetradecanoyl-sn-glycerol 3-phosphate + acyl carrier protein  (cytosol)
   Genes: SUY_RS10005 and SUY_RS10655

38. 1-tetradecanoyl-sn-glycerol 3-phosphate O-acyltransferase (n-C14:0), EC 2.3.1.51
   1-tetradecanoyl-sn-glycerol 3-phosphate + Myristoyl-ACP (n-C14:0ACP) → acyl carrier protein + 1,2-ditetradecanoyl-sn-glycerol 3-phosphate  (cytosol)
   Genes: SUY_RS12745

39. Lysophospholipase L1 (2-acylglycerophosphotidate, n-C14:0), EC 3.1.1.5
   1-tetradecanoyl-sn-glycerol 3-phosphate + H2O → Glycerol 3-phosphate + H+ + tetradecanoate (n-C14:0)  (cytosol)
   Genes: SUY_RS10365 or SUY_RS04610 or SUY_RS12935

40. glycerol-3-phosphate acyltransferase (C14:1), EC 2.3.1.15
   Glycerol 3-phosphate + cis-tetradec-7-enoyl-[acyl-carrier protein] (n-C14:1) → 1-tetradec-7-enoyl-sn-glycerol 3-phosphate + acyl carrier protein  (cytosol)
   Genes: SUY_RS10655 and SUY_RS10005

41. 1-tetradec-7-enoyl-sn-glycerol 3-phosphate O-acyltransferase (n-C14:1), EC 2.3.1.51
   1-tetradec-7-enoyl-sn-glycerol 3-phosphate + cis-tetradec-7-enoyl-[acyl-carrier protein] (n-C14:1) → acyl carrier protein + 1,2-ditetradec-7-enoyl-sn-glycerol 3-phosphate  (cytosol)
   Genes: SUY_RS12745

42. CDP-diacylglycerol synthetase (n-C14:1), EC 2.7.7.41
   CTP + H+ + 1,2-ditetradec-7-enoyl-sn-glycerol 3-phosphate → CDP-1,2-ditetradec-7-enoylglycerol + Diphosphate  (cytosol)
   Genes: SUY_RS10165

43. Phosphatidylglycerol synthase (n-C14:1), EC 2.7.8.5
   CDP-1,2-ditetradec-7-enoylglycerol + Glycerol 3-phosphate → CMP + H+ + Phosphatidylglycerophosphate (ditetradec-7-enoyl, n-C14:1)  (cytosol)
   Genes: SUY_RS10275

44. Lysophospholipase L1 (2-acylglycerophosphotidate, n-C14:1), EC 3.1.1.5
   1-tetradec-7-enoyl-sn-glycerol 3-phosphate + H2O → Glycerol 3-phosphate + H+ + tetradecenoate (n-C14:1)  (cytosol)
   Genes: SUY_RS10365 or SUY_RS04610 or SUY_RS12935

45. glycerol-3-phosphate acyltransferase (C16:0), EC 2.3.1.15
   Glycerol 3-phosphate + Palmitoyl-ACP (n-C16:0ACP) → 1-hexadecanoyl-sn-glycerol 3-phosphate + acyl carrier protein  (cytosol)
   Genes: SUY_RS10005 and SUY_RS10655

46. palmitoyl-1-acylglycerol-3-phosphate O-acyltransferase, EC 2.3.1.51
   1-hexadecanoyl-sn-glycerol 3-phosphate + Palmitoyl-CoA (n-C16:0CoA) → CoA + 1,2-dihexadecanoyl-sn-glycerol 3-phosphate  (cytosol)
   Genes: SUY_RS12745

47. CDP-diacylglycerol synthetase (n-C16:0), EC 2.7.7.41
   CTP + H+ + 1,2-dihexadecanoyl-sn-glycerol 3-phosphate → CDP-1,2-dihexadecanoylglycerol + Diphosphate  (cytosol)
   Genes: SUY_RS10165

48. Phosphatidylglycerol synthase (n-C16:0), EC 2.7.8.5
   CDP-1,2-dihexadecanoylglycerol + Glycerol 3-phosphate → CMP + H+ + Phosphatidylglycerophosphate (dihexadecanoyl, n-C16:0)  (cytosol)
   Genes: SUY_RS10275

49. 1-hexadecanoyl-sn-glycerol 3-phosphate O-acyltransferase (n-C16:0), EC 2.3.1.51
   1-hexadecanoyl-sn-glycerol 3-phosphate + Palmitoyl-ACP (n-C16:0ACP) → acyl carrier protein + 1,2-dihexadecanoyl-sn-glycerol 3-phosphate  (cytosol)
   Genes: SUY_RS12745

50. Lysophospholipase L1 (2-acylglycerophosphotidate, n-C16:0), EC 3.1.1.5
   1-hexadecanoyl-sn-glycerol 3-phosphate + H2O → Glycerol 3-phosphate + H+ + Hexadecanoate (n-C16:0)  (cytosol)
   Genes: SUY_RS10365 or SUY_RS12935 or SUY_RS04610

51. glycerol-3-phosphate acyltransferase (C16:1), EC 2.3.1.15
   Glycerol 3-phosphate + cis-hexadec-9-enoyl-[acyl-carrier protein] (n-C16:1) → 1-hexadec-9-enoyl-sn-glycerol 3-phosphate + acyl carrier protein  (cytosol)
   Genes: SUY_RS10005 and SUY_RS10655

52. 1-hexadec-7-enoyl-sn-glycerol 3-phosphate O-acyltransferase (n-C16:1), EC 2.3.1.51
   1-hexadec-9-enoyl-sn-glycerol 3-phosphate + cis-hexadec-9-enoyl-[acyl-carrier protein] (n-C16:1) → acyl carrier protein + 1,2-dihexadec-9-enoyl-sn-glycerol 3-phosphate  (cytosol)
   Genes: SUY_RS12745

53. CDP-diacylglycerol synthetase (n-C16:1), EC 2.7.7.41
   CTP + H+ + 1,2-dihexadec-9-enoyl-sn-glycerol 3-phosphate → CDP-1,2-dihexadec-9-enoylglycerol + Diphosphate  (cytosol)
   Genes: SUY_RS10165

54. Phosphatidylglycerol synthase (n-C16:1), EC 2.7.8.5
   CDP-1,2-dihexadec-9-enoylglycerol + Glycerol 3-phosphate → CMP + H+ + Phosphatidylglycerophosphate (dihexadec-9-enoyl, n-C16:1)  (cytosol)
   Genes: SUY_RS10275

55. Lysophospholipase L1 (2-acylglycerophosphotidate, n-C16:1), EC 3.1.1.5
   1-hexadec-9-enoyl-sn-glycerol 3-phosphate + H2O → Glycerol 3-phosphate + H+ + Hexadecenoate (n-C16:1)  (cytosol)
   Genes: SUY_RS12935 or SUY_RS04610 or SUY_RS10365

56. glycerol-3-phosphate acyltransferase (C18:0), EC 2.3.1.15
   Glycerol 3-phosphate + Octadecanoyl-ACP (n-C18:0ACP) → 1-octadecanoyl-sn-glycerol 3-phosphate + acyl carrier protein  (cytosol)
   Genes: SUY_RS10005 and SUY_RS10655

57. 1-octadecanoyl-sn-glycerol 3-phosphate O-acyltransferase (n-C18:0), EC 2.3.1.51
   1-octadecanoyl-sn-glycerol 3-phosphate + Octadecanoyl-ACP (n-C18:0ACP) → acyl carrier protein + 1,2-dioctadecanoyl-sn-glycerol 3-phosphate  (cytosol)
   Genes: SUY_RS12745

58. Lysophospholipase L1 (2-acylglycerophosphotidate, n-C18:0), EC 3.1.1.5
   1-octadecanoyl-sn-glycerol 3-phosphate + H2O → Glycerol 3-phosphate + H+ + octadecanoate (n-C18:0)  (cytosol)
   Genes: SUY_RS12935 or SUY_RS04610 or SUY_RS10365

59. glycerol-3-phosphate acyltransferase (C18:1), EC 2.3.1.15
   Glycerol 3-phosphate + cis-octadec-11-enoyl-[acyl-carrier protein] (n-C18:1) → 1-octadec-11-enoyl-sn-glycerol 3-phosphate + acyl carrier protein  (cytosol)
   Genes: SUY_RS10655 and SUY_RS10005

60. 1-octadec-7-enoyl-sn-glycerol 3-phosphate O-acyltransferase (n-C18:1), EC 2.3.1.51
   1-octadec-11-enoyl-sn-glycerol 3-phosphate + cis-octadec-11-enoyl-[acyl-carrier protein] (n-C18:1) → acyl carrier protein + 1,2-dioctadec-11-enoyl-sn-glycerol 3-phosphate  (cytosol)
   Genes: SUY_RS12745

61. CDP-diacylglycerol synthetase (n-C18:1), EC 2.7.7.41
   CTP + H+ + 1,2-dioctadec-11-enoyl-sn-glycerol 3-phosphate → CDP-1,2-dioctadec-11-enoylglycerol + Diphosphate  (cytosol)
   Genes: SUY_RS10165

62. Phosphatidylglycerol synthase (n-C18:1), EC 2.7.8.5
   CDP-1,2-dioctadec-11-enoylglycerol + Glycerol 3-phosphate → CMP + H+ + Phosphatidylglycerophosphate (dioctadec-11-enoyl, n-C18:1)  (cytosol)
   Genes: SUY_RS10275

63. Lysophospholipase L1 (2-acylglycerophosphotidate, n-C18:1), EC 3.1.1.5
   1-octadec-11-enoyl-sn-glycerol 3-phosphate + H2O → Glycerol 3-phosphate + H+ + octadecenoate (n-C18:1)  (cytosol)
   Genes: SUY_RS04610 or SUY_RS12935 or SUY_RS10365

64. anteisopentadecanoyl-glycerol-3-phosphate O-acyltransferase, EC 2.3.1.15
   fa4coa,Anteiso-C15:0 CoA Anteisopentadecanoyl-CoA + Glycerol 3-phosphate + H+ → 1-anteisopentadecanoyl-sn-glycerol 3-phosphate (12-methyl-tetradecanoyl, anteiso-C15) + CoA  (cytosol)
   Genes: SUY_RS10005 and SUY_RS10655

65. anteisopentadecanoyl-1-acylglycerol-3-phosphate O-acyltransferase, EC 2.3.1.51
   1-anteisopentadecanoyl-sn-glycerol 3-phosphate (12-methyl-tetradecanoyl, anteiso-C15) + fa4coa,Anteiso-C15:0 CoA Anteisopentadecanoyl-CoA → CoA + H+ + 1,2-dianteisopentadecanoyl-sn-glycerol 3-phosphate (12-methyl-tetradecanoyl, anteiso-C15)  (cytosol)
   Genes: SUY_RS12745

66. anteisopentadecanoyl-phosphatidate cytidylyltransferase, EC 2.7.7.41
   CTP + H+ + 1,2-dianteisopentadecanoyl-sn-glycerol 3-phosphate (12-methyl-tetradecanoyl, anteiso-C15) → CDP-1,2-dianteisopentadecanoylglycerol (12-methyl-tetradecanoyl, anteiso-C15) + Diphosphate  (cytosol)
   Genes: SUY_RS10165

67. anteisopentadecanoyl-CDPdiacylglycerolsn-glycerol-3-phosphate 3-phosphatidyltransferase, EC 2.7.8.5
   CDP-1,2-dianteisopentadecanoylglycerol (12-methyl-tetradecanoyl, anteiso-C15) + Glycerol 3-phosphate → CMP + H+ + Phosphatidylglycerophosphate (12-methyl-tetradecanoyl, anteiso-C15)  (cytosol)
   Genes: SUY_RS10275

68. anteisoheptadecanoyl-glycerol-3-phosphate O-acyltransferase, EC 2.3.1.15
   fa12coa,Anteiso-C17:0 CoA Anteisoheptadecanoyl-CoA + Glycerol 3-phosphate → 1-anteisoheptadecanoyl-sn-glycerol 3-phosphate (14-methyl-hexadecanoyl, anteiso-C17) + CoA  (cytosol)
   Genes: SUY_RS10005 and SUY_RS10655

69. anteisoheptadecanoyl-1-acylglycerol-3-phosphate O-acyltransferase, EC 2.3.1.51
   1-anteisoheptadecanoyl-sn-glycerol 3-phosphate (14-methyl-hexadecanoyl, anteiso-C17) + fa12coa,Anteiso-C17:0 CoA Anteisoheptadecanoyl-CoA → CoA + 1,2-dianteisoheptadecanoyl-sn-glycerol 3-phosphate (14-methyl-hexadecanoyl, anteiso-C17)  (cytosol)
   Genes: SUY_RS12745

70. anteisoheptadecanoyl-phosphatidate cytidylyltransferase, EC 2.7.7.41
   CTP + H+ + 1,2-dianteisoheptadecanoyl-sn-glycerol 3-phosphate (14-methyl-hexadecanoyl, anteiso-C17) → CDP-1,2-dianteisoheptadecanoylglycerol (14-methyl-hexadecanoyl, anteiso-C17) + Diphosphate  (cytosol)
   Genes: SUY_RS10165

71. anteisoheptadecanoyl-CDPdiacylglycerolsn-glycerol-3-phosphate 3-phosphatidyltransferase, EC 2.7.8.5
   CDP-1,2-dianteisoheptadecanoylglycerol (14-methyl-hexadecanoyl, anteiso-C17) + Glycerol 3-phosphate → CMP + H+ + Phosphatidylglycerophosphate (14-methyl-hexadecanoyl, anteiso-C17)  (cytosol)
   Genes: SUY_RS10275

72. anteisoheptadecanoyl-Phosphatidylglycerophosphate phosphohydrolase, EC 3.1.3.27
   H2O + Phosphatidylglycerophosphate (14-methyl-hexadecanoyl, anteiso-C17) → Phosphatidylglycerol (14-methyl-hexadecanoyl, anteiso-C17) + phosphate  (cytosol)

73. anteisoheptadecanoyl-CDPdiacylglycerol-serine O-phosphatidyltransferase, EC 2.7.8.8
   CDP-1,2-dianteisoheptadecanoylglycerol (14-methyl-hexadecanoyl, anteiso-C17) + L-serine → CMP + H+ + Phosphatidylserine (14-methyl-hexadecanoyl, anteiso-C17)  (cytosol)

74. anteisoheptadecanoyl-phosphatidylserine decarboxylase, EC 4.1.1.65
   H+ + Phosphatidylserine (14-methyl-hexadecanoyl, anteiso-C17) → CO2 + Phosphatidylethanolamine (14-methyl-hexadecanoyl, anteiso-C17)  (cytosol)

75. isotetradecanoyl-glycerol-3-phosphate O-acyltransferase, EC 2.3.1.15
   Glycerol 3-phosphate + H+ + fa1coa,Iso-C14:0 CoA Isotetradecanoyl-CoA → 1-isotetradecanoyl-sn-glycerol 3-phosphate (12-methyl-tridecanoyl, iso-C14) + CoA  (cytosol)
   Genes: SUY_RS10005 and SUY_RS10655

76. isotetradecanoyl-1-acylglycerol-3-phosphate O-acyltransferase, EC 2.3.1.51
   1-isotetradecanoyl-sn-glycerol 3-phosphate (12-methyl-tridecanoyl, iso-C14) + fa1coa,Iso-C14:0 CoA Isotetradecanoyl-CoA → CoA + H+ + 1,2-diisotetradecanoyl-sn-glycerol 3-phosphate (12-methyl-tridecanoyl, iso-C14)  (cytosol)
   Genes: SUY_RS12745

77. isotetradecanoyl-phosphatidate cytidylyltransferase, EC 2.7.7.41
   CTP + H+ + 1,2-diisotetradecanoyl-sn-glycerol 3-phosphate (12-methyl-tridecanoyl, iso-C14) → CDP-1,2-diisotetradecanoylglycerol (12-methyl-tridecanoyl, iso-C14) + Diphosphate  (cytosol)
   Genes: SUY_RS10165

78. isotetradecanoyl-CDPdiacylglycerolsn-glycerol-3-phosphate 3-phosphatidyltransferase, EC 2.7.8.5
   CDP-1,2-diisotetradecanoylglycerol (12-methyl-tridecanoyl, iso-C14) + Glycerol 3-phosphate → CMP + H+ + Phosphatidylglycerophosphate (12-methyltridecanoyl, iso-C14)  (cytosol)
   Genes: SUY_RS10275

79. isopentadecanoyl-glycerol-3-phosphate O-acyltransferase, EC 2.3.1.15
   Glycerol 3-phosphate + H+ + fa3coa,Iso-C15:0 CoA Isopentadecanoyl-CoA → 1-isopentadecanoyl-sn-glycerol 3-phosphate (13-methyl-tetradecanoyl, iso-C15) + CoA  (cytosol)
   Genes: SUY_RS10655 and SUY_RS10005

80. isopentadecanoyl-1-acylglycerol-3-phosphate O-acyltransferase, EC 2.3.1.51
   1-isopentadecanoyl-sn-glycerol 3-phosphate (13-methyl-tetradecanoyl, iso-C15) + fa3coa,Iso-C15:0 CoA Isopentadecanoyl-CoA → CoA + H+ + 1,2-diisopentadecanoyl-sn-glycerol 3-phosphate (13-methyl-tetradecanoyl, iso-C15)  (cytosol)
   Genes: SUY_RS12745

81. isopentadecanoyl-phosphatidate cytidylyltransferase, EC 2.7.7.41
   CTP + H+ + 1,2-diisopentadecanoyl-sn-glycerol 3-phosphate (13-methyl-tetradecanoyl, iso-C15) → CDP-1,2-diisopentadecanoylglycerol (13-methyl-tetradecanoyl, iso-C15) + Diphosphate  (cytosol)
   Genes: SUY_RS10165

82. isopentadecanoyl-CDPdiacylglycerolsn-glycerol-3-phosphate 3-phosphatidyltransferase, EC 2.7.8.5
   CDP-1,2-diisopentadecanoylglycerol (13-methyl-tetradecanoyl, iso-C15) + Glycerol 3-phosphate → CMP + H+ + Phosphatidylglycerophosphate (13-methyltetradecanoyl, iso-C15)  (cytosol)
   Genes: SUY_RS10275

83. isohexadecanoyl-glycerol-3-phosphate O-acyltransferase, EC 2.3.1.15
   Glycerol 3-phosphate + H+ + fa6coa,Iso-C16:0 CoA Isohexadecanoyl-CoA → 1-isohexadecanoyl-sn-glycerol 3-phosphate (14-methyl-pentadecanoyl, iso-C16) + CoA  (cytosol)
   Genes: SUY_RS10005 and SUY_RS10655

84. isohexadecanoyl-1-acylglycerol-3-phosphate O-acyltransferase, EC 2.3.1.51
   1-isohexadecanoyl-sn-glycerol 3-phosphate (14-methyl-pentadecanoyl, iso-C16) + fa6coa,Iso-C16:0 CoA Isohexadecanoyl-CoA → CoA + H+ + 1,2-diisohexadecanoyl-sn-glycerol 3-phosphate (14-methyl-pentadecanoyl, iso-C16)  (cytosol)
   Genes: SUY_RS12745

85. isohexadecanoyl-phosphatidate cytidylyltransferase, EC 2.7.7.41
   CTP + H+ + 1,2-diisohexadecanoyl-sn-glycerol 3-phosphate (14-methyl-pentadecanoyl, iso-C16) → CDP-1,2-diisohexadecanoylglycerol (14-methyl-pentadecanoyl, iso-C16) + Diphosphate  (cytosol)
   Genes: SUY_RS10165

86. isohexadecanoyl-CDPdiacylglycerolsn-glycerol-3-phosphate 3-phosphatidyltransferase, EC 2.7.8.5
   CDP-1,2-diisohexadecanoylglycerol (14-methyl-pentadecanoyl, iso-C16) + Glycerol 3-phosphate → CMP + H+ + Phosphatidylglycerophosphate (14-methylpentadecanoyl, iso-C16)  (cytosol)
   Genes: SUY_RS10275

87. isoheptadecanoyl-glycerol-3-phosphate O-acyltransferase, EC 2.3.1.15
   Glycerol 3-phosphate + fa11coa, Iso-C17:0 CoA Isoheptadecanoyl-CoA → 1-isoheptadecanoyl-sn-glycerol 3-phosphate (15-methyl-hexadecanoyl, iso-C17) + CoA  (cytosol)
   Genes: SUY_RS10005 and SUY_RS10655

88. isoheptadecanoyl-1-acylglycerol-3-phosphate O-acyltransferase, EC 2.3.1.51
   1-isoheptadecanoyl-sn-glycerol 3-phosphate (15-methyl-hexadecanoyl, iso-C17) + fa11coa, Iso-C17:0 CoA Isoheptadecanoyl-CoA → CoA + 1,2-diisoheptadecanoyl-sn-glycerol 3-phosphate (15-methyl-hexadecanoyl, iso-C17)  (cytosol)
   Genes: SUY_RS12745

89. isoheptadecanoyl-phosphatidate cytidylyltransferase, EC 2.7.7.41
   CTP + H+ + 1,2-diisoheptadecanoyl-sn-glycerol 3-phosphate (15-methyl-hexadecanoyl, iso-C17) → CDP-1,2-diisoheptadecanoylglycerol (15-methyl-hexadecanoyl, iso-C17) + Diphosphate  (cytosol)
   Genes: SUY_RS10165

90. isoheptadecanoyl-CDPdiacylglycerolsn-glycerol-3-phosphate 3-phosphatidyltransferase, EC 2.7.8.5
   CDP-1,2-diisoheptadecanoylglycerol (15-methyl-hexadecanoyl, iso-C17) + Glycerol 3-phosphate → CMP + H+ + Phosphatidylglycerophosphate (15-methyl-hexadecanoyl, iso-C17)  (cytosol)
   Genes: SUY_RS10275

91. isoheptadecanoyl-Phosphatidylglycerophosphate phosphohydrolase, EC 3.1.3.27
   H2O + Phosphatidylglycerophosphate (15-methyl-hexadecanoyl, iso-C17) → Phosphatidylglycerol (15-methyl-hexadecanoyl, iso-C17) + phosphate  (cytosol)

92. isoheptadecanoyl-CDPdiacylglycerol-serine O-phosphatidyltransferase, EC 2.7.8.8
   CDP-1,2-diisoheptadecanoylglycerol (15-methyl-hexadecanoyl, iso-C17) + L-serine → CMP + H+ + Phosphatidylserine (15-methyl-hexadecanoyl, iso-C17)  (cytosol)

93. isoheptadecanoyl-phosphatidylserine decarboxylase, EC 4.1.1.65
   H+ + Phosphatidylserine (15-methyl-hexadecanoyl, iso-C17) → CO2 + Phosphatidylethanolamine (15-methyl-hexadecanoyl, iso-C17)  (cytosol)

94. glycerol-3-phosphate cytidylyltransferase, EC 2.7.7.39
   CTP + Glycerol 3-phosphate + H+ → CDPglycerol + Diphosphate  (cytosol)
   Genes: SUY_RS07495

95. Glycerol-3-Phosphate Dehydrogenase (NAD), EC 1.1.1.94
   Glycerol 3-phosphate + NAD+ ⇌ Dihydroxyacetone phosphate + H+ + NADH  (cytosol)
   Genes: SUY_RS11250

96. Alkaline Phosphatase, EC 3.1.3.1
   Dihydroxyacetone phosphate + H2O → glycerone + phosphate  (cytosol)
   Genes: SUY_RS17255

97. glycerol-3-phosphate dehydrogenase (NADP), EC 1.1.1.94
   Glycerol 3-phosphate + NADP+ → Dihydroxyacetone phosphate + H+ + NADPH  (cytosol)
   Genes: SUY_RS11250

98. glycerol-3-phosphate dehydrogenase (ubiquinone-8), EC 1.1.99.5
   Glycerol 3-phosphate + Ubiquinone-8 → Dihydroxyacetone phosphate + Ubiquinol-8  (cytosol)
   Genes: SUY_RS10360

99. glycerol-3-phosphate dehydrogenase (menaquinone-8), EC 1.1.99.5
   Glycerol 3-phosphate + Menaquinone 8 → Dihydroxyacetone phosphate + Menaquinol 8  (cytosol)
   Genes: SUY_RS10360

100. glycerol-3-phosphate dehydrogenase (demethylmenaquinone-8), EC 1.1.99.5
   2-Demethylmenaquinone 8 + Glycerol 3-phosphate → 2-Demethylmenaquinol 8 + Dihydroxyacetone phosphate  (cytosol)
   Genes: SUY_RS10360

101. glycerol 3 phosphate dehydrogenase FAD irreversible
   FAD + Glycerol 3-phosphate → Dihydroxyacetone phosphate + FADH2  (cytosol)
   Genes: SUY_RS10360

102. Phosphatidylserine syntase (n-C18:0), EC 2.7.8.8
   CDP-1,2-dioctadecanoylglycerol + L-serine → CMP + H+ + phosphatidylserine (dioctadecanoyl, n-C18:0)  (cytosol)

103. Phosphatidylserine decarboxylase (n-C18:0), EC 4.1.1.65
   H+ + phosphatidylserine (dioctadecanoyl, n-C18:0) → CO2 + phosphatidylethanolamine (dioctadecanoyl, n-C18:0)  (cytosol)

104. anteisopentadecanoyl-UDP-glucosyltransferase (monoglucosyl)
   1,2-Dianteisopentadecanoyl-sn-glycerol + UDPglucose ⇌ H+ + Monoglucosyl-1,2 dianteisopentadecanoylglycerol + UDP  (cytosol)
   Genes: SUY_RS08955

105. anteisopentadecanoyl-UDP-glucosyltransferase (diglucosyl)
   Monoglucosyl-1,2 dianteisopentadecanoylglycerol + UDPglucose ⇌ Diglucosyl-1,2 dianteisopentadecanoylglycerol + H+ + UDP  (cytosol)
   Genes: SUY_RS08955

106. apolipoprotein N acyl transferase, EC 2.3.1.-
   Acetyl-CoA + H2O + 2,3,4,5-Tetrahydrodipicolinate ⇌ N Acetyl L 2 amino 6 oxopimelate + CoA  (cytosol)
   Genes: 1156997.3.996.peg

107. 6-carboxyhexanoate-CoA ligase, EC 6.2.1.14
   ATP + CoA + Pimelate → AMP + Pimeloyl-CoA + Diphosphate  (cytosol)

108. diacylglycerol kinase (n-C12:0), EC 2.7.1.107
   1,2-Diacyl-sn-glycerol (didodecanoyl, n-C12:0) + ATP → ADP + H+ + 1,2-didodecanoyl-sn-glycerol 3-phosphate  (cytosol)
   Genes: SUY_RS12015

109. diacylglycerol kinase (n-C14:0), EC 2.7.1.107
   1,2-Diacyl-sn-glycerol (ditetradecanoyl, n-C14:0) + ATP → ADP + H+ + 1,2-ditetradecanoyl-sn-glycerol 3-phosphate  (cytosol)
   Genes: SUY_RS12015

110. diacylglycerol kinase (n-C14:1), EC 2.7.1.107
   1,2-Diacyl-sn-glycerol (ditetradec-7-enoyl, n-C14:1) + ATP → ADP + H+ + 1,2-ditetradec-7-enoyl-sn-glycerol 3-phosphate  (cytosol)
   Genes: SUY_RS12015

111. diacylglycerol kinase (n-C16:0), EC 2.7.1.107
   1,2-Diacyl-sn-glycerol (dihexadecanoyl, n-C16:0) + ATP → ADP + H+ + 1,2-dihexadecanoyl-sn-glycerol 3-phosphate  (cytosol)
   Genes: SUY_RS12015

112. diacylglycerol kinase (n-C16:1), EC 2.7.1.107
   1,2-Diacyl-sn-glycerol (dihexadec-9-enoyl, n-C16:1) + ATP → ADP + H+ + 1,2-dihexadec-9-enoyl-sn-glycerol 3-phosphate  (cytosol)
   Genes: SUY_RS12015

113. diacylglycerol kinase (n-C18:0), EC 2.7.1.107
   1,2-Diacyl-sn-glycerol (dioctadecanoyl, n-C18:0) + ATP → ADP + H+ + 1,2-dioctadecanoyl-sn-glycerol 3-phosphate  (cytosol)
   Genes: SUY_RS12015

114. diacylglycerol kinase (n-C18:1), EC 2.7.1.107
   1,2-Diacyl-sn-glycerol (dioctadec-11-enoyl, n-C18:1) + ATP → ADP + H+ + 1,2-dioctadec-11-enoyl-sn-glycerol 3-phosphate  (cytosol)
   Genes: SUY_RS12015

115. Glycerophosphodiester Phosphodiesterase (Glycerophosphocholine), EC 3.1.4.2, 3.1.4.46
   sn-Glycero-3-phosphocholine + H2O → Choline + Glycerol 3-phosphate + H+  (cytosol)
   Genes: (SUY_RS04420 or SUY_RS09465) or (SUY_RS05360 or SUY_RS12715 or SUY_RS08680)

116. anteisoheptadecanoyl-Diacylglycerol kinase, EC 2.7.1.107
   1,2-Dianteisoheptadecanoyl-sn-glycerol + ATP → ADP + H+ + 1,2-dianteisoheptadecanoyl-sn-glycerol 3-phosphate (14-methyl-hexadecanoyl, anteiso-C17)  (cytosol)
   Genes: SUY_RS12015

117. anteisopentadecanoyl-Diacylglycerol kinase, EC 2.7.1.107
   1,2-Dianteisopentadecanoyl-sn-glycerol + ATP → ADP + H+ + 1,2-dianteisopentadecanoyl-sn-glycerol 3-phosphate (12-methyl-tetradecanoyl, anteiso-C15)  (cytosol)
   Genes: SUY_RS12015

118. isoheptadecanoyl-Diacylglycerol kinase, EC 2.7.1.107
   1,2-Diisoheptadecanoyl-sn-glycerol + ATP → ADP + H+ + 1,2-diisoheptadecanoyl-sn-glycerol 3-phosphate (15-methyl-hexadecanoyl, iso-C17)  (cytosol)
   Genes: SUY_RS12015

119. isohexadecanoyl-Diacylglycerol kinase, EC 2.7.1.107
   1,2-Diisohexadecanoyl-sn-glycerol + ATP → ADP + H+ + 1,2-diisohexadecanoyl-sn-glycerol 3-phosphate (14-methyl-pentadecanoyl, iso-C16)  (cytosol)
   Genes: SUY_RS12015

120. isopentadecanoyl-Diacylglycerol kinase, EC 2.7.1.107
   1,2-Diisopentadecanoyl-sn-glycerol + ATP → ADP + H+ + 1,2-diisopentadecanoyl-sn-glycerol 3-phosphate (13-methyl-tetradecanoyl, iso-C15)  (cytosol)
   Genes: SUY_RS12015

121. isotetradecanoyl-Diacylglycerol kinase, EC 2.7.1.107
   1,2-Diisotetradecanoyl-sn-glycerol + ATP → ADP + H+ + 1,2-diisotetradecanoyl-sn-glycerol 3-phosphate (12-methyl-tridecanoyl, iso-C14)  (cytosol)
   Genes: SUY_RS12015

122. Lysophospholipase L1 (2-acylglycerophosphoethanolamine, n-C12:0), EC 3.1.1.5
   1-Acyl-sn-glycero-3-phosphoethanolamine (n-C12:0) + H2O → laurate + sn-Glycero-3-phosphoethanolamine + H+  (cytosol)
   Genes: SUY_RS12935 or SUY_RS04610 or SUY_RS10365

123. Glycerophosphodiester phosphodiesterase (Glycerophosphoethanolamine), EC 3.1.4.46
   sn-Glycero-3-phosphoethanolamine + H2O → Ethanolamine + Glycerol 3-phosphate + H+  (cytosol)
   Genes: (SUY_RS09465 or SUY_RS04420) or (SUY_RS05360 or SUY_RS12715 or SUY_RS08680)

124. Lysophospholipase L1 (2-acylglycerophosphoethanolamine, n-C14:0), EC 3.1.1.5
   1-Acyl-sn-glycero-3-phosphoethanolamine (n-C14:0) + H2O → sn-Glycero-3-phosphoethanolamine + H+ + tetradecanoate (n-C14:0)  (cytosol)
   Genes: SUY_RS04610 or SUY_RS12935 or SUY_RS10365

125. Lysophospholipase L1 (2-acylglycerophosphoethanolamine, n-C14:1), EC 3.1.1.5
   1-Acyl-sn-glycero-3-phosphoethanolamine (n-C14:1) + H2O → sn-Glycero-3-phosphoethanolamine + H+ + tetradecenoate (n-C14:1)  (cytosol)
   Genes: SUY_RS12935 or SUY_RS04610 or SUY_RS10365

126. Lysophospholipase L1 (2-acylglycerophosphoethanolamine, n-C16:0), EC 3.1.1.5
   1-Acyl-sn-glycero-3-phosphoethanolamine (n-C16:0) + H2O → sn-Glycero-3-phosphoethanolamine + H+ + Hexadecanoate (n-C16:0)  (cytosol)
   Genes: SUY_RS10365 or SUY_RS04610 or SUY_RS12935

127. Lysophospholipase L1 (2-acylglycerophosphoethanolamine, n-C16:1), EC 3.1.1.5
   1-Acyl-sn-glycero-3-phosphoethanolamine (n-C16:1) + H2O → sn-Glycero-3-phosphoethanolamine + H+ + Hexadecenoate (n-C16:1)  (cytosol)
   Genes: SUY_RS10365 or SUY_RS04610 or SUY_RS12935

128. Lysophospholipase L1 (2-acylglycerophosphoethanolamine, n-C18:0), EC 3.1.1.5
   1-Acyl-sn-glycero-3-phosphoethanolamine (n-C18:0) + H2O → sn-Glycero-3-phosphoethanolamine + H+ + octadecanoate (n-C18:0)  (cytosol)
   Genes: SUY_RS12935 or SUY_RS04610 or SUY_RS10365

129. Lysophospholipase L1 (2-acylglycerophosphoethanolamine, n-C18:1), EC 3.1.1.5
   1-Acyl-sn-glycero-3-phosphoethanolamine (n-C18:1) + H2O → sn-Glycero-3-phosphoethanolamine + H+ + octadecenoate (n-C18:1)  (cytosol)
   Genes: SUY_RS04610 or SUY_RS12935 or SUY_RS10365

130. Lysophospholipase L1 (2-acylglycerophosphoglycerol, n-C12:0), EC 3.1.1.5
   1-Acyl-sn-glycero-3-phosphoglycerol (n-C12:0) + H2O → laurate + Glycerophosphoglycerol + H+  (cytosol)
   Genes: SUY_RS10365 or SUY_RS04610 or SUY_RS12935

131. Glycerophosphodiester phosphodiesterase (Glycerophosphoglycerol), EC 3.1.4.46
   Glycerophosphoglycerol + H2O → Glycerol 3-phosphate + Glycerol + H+  (cytosol)
   Genes: (SUY_RS04420 or SUY_RS09465) or (SUY_RS08680 or SUY_RS12715 or SUY_RS05360)

132. Lysophospholipase L1 (2-acylglycerophosphoglycerol, n-C14:0), EC 3.1.1.5
   1-Acyl-sn-glycero-3-phosphoglycerol (n-C14:0) + H2O → Glycerophosphoglycerol + H+ + tetradecanoate (n-C14:0)  (cytosol)
   Genes: SUY_RS12935 or SUY_RS04610 or SUY_RS10365

133. Lysophospholipase L1 (2-acylglycerophosphoglycerol, n-C14:1), EC 3.1.1.5
   1-Acyl-sn-glycero-3-phosphoglycerol (n-C14:1) + H2O → Glycerophosphoglycerol + H+ + tetradecenoate (n-C14:1)  (cytosol)
   Genes: SUY_RS10365 or SUY_RS04610 or SUY_RS12935

134. Lysophospholipase L1 (2-acylglycerophosphoglycerol, n-C16:0), EC 3.1.1.5
   1-Acyl-sn-glycero-3-phosphoglycerol (n-C16:0) + H2O → Glycerophosphoglycerol + H+ + Hexadecanoate (n-C16:0)  (cytosol)
   Genes: SUY_RS10365 or SUY_RS04610 or SUY_RS12935

135. Lysophospholipase L1 (2-acylglycerophosphoglycerol, n-C16:1), EC 3.1.1.5
   1-Acyl-sn-glycero-3-phosphoglycerol (n-C16:1) + H2O → Glycerophosphoglycerol + H+ + Hexadecenoate (n-C16:1)  (cytosol)
   Genes: SUY_RS10365 or SUY_RS12935 or SUY_RS04610

136. Lysophospholipase L1 (2-acylglycerophosphoglycerol, n-C18:0), EC 3.1.1.5
   1-Acyl-sn-glycero-3-phosphoglycerol (n-C18:0) + H2O → Glycerophosphoglycerol + H+ + octadecanoate (n-C18:0)  (cytosol)
   Genes: SUY_RS10365 or SUY_RS04610 or SUY_RS12935

137. Lysophospholipase L1 (2-acylglycerophosphoglycerol, n-C18:1), EC 3.1.1.5
   1-Acyl-sn-glycero-3-phosphoglycerol (n-C18:1) + H2O → Glycerophosphoglycerol + H+ + octadecenoate (n-C18:1)  (cytosol)
   Genes: SUY_RS10365 or SUY_RS04610 or SUY_RS12935

138. Lysophospholipase L2 (2-acylglycerophosphotidate, n-C12:0), EC 3.1.1.5
   2-dodecanoyl-sn-glycerol 3-phosphate + H2O → laurate + Glycerol 3-phosphate + 2 H+  (cytosol)
   Genes: SUY_RS04610 or SUY_RS12935 or SUY_RS10365

139. Lysophospholipase L2 (2-acylglycerophosphotidate, n-C14:0), EC 3.1.1.5
   2-tetradecanoyl-sn-glycerol 3-phosphate + H2O → Glycerol 3-phosphate + 2 H+ + tetradecanoate (n-C14:0)  (cytosol)
   Genes: SUY_RS10365 or SUY_RS12935 or SUY_RS04610

140. Lysophospholipase L2 (2-acylglycerophosphotidate, n-C14:1), EC 3.1.1.5
   2-tetradec-7-enoyl-sn-glycerol 3-phosphate + H2O → Glycerol 3-phosphate + 2 H+ + tetradecenoate (n-C14:1)  (cytosol)
   Genes: SUY_RS12935 or SUY_RS04610 or SUY_RS10365

141. Lysophospholipase L2 (2-acylglycerophosphotidate, n-C16:0), EC 3.1.1.5
   2-hexadecanoyl-sn-glycerol 3-phosphate + H2O → Glycerol 3-phosphate + 2 H+ + Hexadecanoate (n-C16:0)  (cytosol)
   Genes: SUY_RS10365 or SUY_RS04610 or SUY_RS12935

142. Lysophospholipase L2 (2-acylglycerophosphotidate, n-C16:1), EC 3.1.1.5
   2-hexadec-9-enoyl-sn-glycerol 3-phosphate + H2O → Glycerol 3-phosphate + 2 H+ + Hexadecenoate (n-C16:1)  (cytosol)
   Genes: SUY_RS04610 or SUY_RS12935 or SUY_RS10365

143. Lysophospholipase L2 (2-acylglycerophosphotidate, n-C18:0), EC 3.1.1.5
   2-octadecanoyl-sn-glycerol 3-phosphate + H2O → Glycerol 3-phosphate + 2 H+ + octadecanoate (n-C18:0)  (cytosol)
   Genes: SUY_RS10365 or SUY_RS04610 or SUY_RS12935

144. Lysophospholipase L2 (2-acylglycerophosphotidate, n-C18:1), EC 3.1.1.5
   2-octadec-11-enoyl-sn-glycerol 3-phosphate + H2O → Glycerol 3-phosphate + 2 H+ + octadecenoate (n-C18:1)  (cytosol)
   Genes: SUY_RS10365 or SUY_RS04610 or SUY_RS12935

145. Lysophospholipase L2 (2-acylglycerophosphoethanolamine, n-C12:0), EC 3.1.1.5
   2-Acyl-sn-glycero-3-phosphoethanolamine (n-C12:0) + H2O → laurate + sn-Glycero-3-phosphoethanolamine + H+  (cytosol)
   Genes: SUY_RS10365 or SUY_RS04610 or SUY_RS12935

146. Lysophospholipase L2 (2-acylglycerophosphoethanolamine, n-C14:0), EC 3.1.1.5
   2-Acyl-sn-glycero-3-phosphoethanolamine (n-C14:0) + H2O → sn-Glycero-3-phosphoethanolamine + H+ + tetradecanoate (n-C14:0)  (cytosol)
   Genes: SUY_RS12935 or SUY_RS04610 or SUY_RS10365

147. Lysophospholipase L2 (2-acylglycerophosphoethanolamine, n-C14:1), EC 3.1.1.5
   2-Acyl-sn-glycero-3-phosphoethanolamine (n-C14:1) + H2O → sn-Glycero-3-phosphoethanolamine + H+ + tetradecenoate (n-C14:1)  (cytosol)
   Genes: SUY_RS12935 or SUY_RS04610 or SUY_RS10365

148. Lysophospholipase L2 (2-acylglycerophosphoethanolamine, n-C16:0), EC 3.1.1.5
   2-Acyl-sn-glycero-3-phosphoethanolamine (n-C16:0) + H2O → sn-Glycero-3-phosphoethanolamine + H+ + Hexadecanoate (n-C16:0)  (cytosol)
   Genes: SUY_RS12935 or SUY_RS04610 or SUY_RS10365

149. Lysophospholipase L2 (2-acylglycerophosphoethanolamine, n-C16:1), EC 3.1.1.5
   2-Acyl-sn-glycero-3-phosphoethanolamine (n-C16:1) + H2O → sn-Glycero-3-phosphoethanolamine + H+ + Hexadecenoate (n-C16:1)  (cytosol)
   Genes: SUY_RS10365 or SUY_RS12935 or SUY_RS04610

150. Lysophospholipase L2 (2-acylglycerophosphoethanolamine, n-C18:0), EC 3.1.1.5
   2-Acyl-sn-glycero-3-phosphoethanolamine (n-C18:0) + H2O → sn-Glycero-3-phosphoethanolamine + H+ + octadecanoate (n-C18:0)  (cytosol)
   Genes: SUY_RS12935 or SUY_RS04610 or SUY_RS10365

151. Lysophospholipase L2 (2-acylglycerophosphoethanolamine, n-C18:1), EC 3.1.1.5
   2-Acyl-sn-glycero-3-phosphoethanolamine (n-C18:1) + H2O → sn-Glycero-3-phosphoethanolamine + H+ + octadecenoate (n-C18:1)  (cytosol)
   Genes: SUY_RS10365 or SUY_RS12935 or SUY_RS04610

152. Lysophospholipase L2 (2-acylglycerophosphoglycerol, n-C12:0), EC 3.1.1.5
   2-Acyl-sn-glycero-3-phosphoglycerol (n-C12:0) + H2O → laurate + Glycerophosphoglycerol + H+  (cytosol)
   Genes: SUY_RS12935 or SUY_RS04610 or SUY_RS10365

153. Lysophospholipase L2 (2-acylglycerophosphoglycerol, n-C14:0), EC 3.1.1.5
   2-Acyl-sn-glycero-3-phosphoglycerol (n-C14:0) + H2O → Glycerophosphoglycerol + H+ + tetradecanoate (n-C14:0)  (cytosol)
   Genes: SUY_RS10365 or SUY_RS12935 or SUY_RS04610

154. Lysophospholipase L2 (2-acylglycerophosphoglycerol, n-C14:1), EC 3.1.1.5
   2-Acyl-sn-glycero-3-phosphoglycerol (n-C14:1) + H2O → Glycerophosphoglycerol + H+ + tetradecenoate (n-C14:1)  (cytosol)
   Genes: SUY_RS10365 or SUY_RS04610 or SUY_RS12935

155. Lysophospholipase L2 (2-acylglycerophosphoglycerol, n-C16:0), EC 3.1.1.5
   2-Acyl-sn-glycero-3-phosphoglycerol (n-C16:0) + H2O → Glycerophosphoglycerol + H+ + Hexadecanoate (n-C16:0)  (cytosol)
   Genes: SUY_RS04610 or SUY_RS12935 or SUY_RS10365

156. Lysophospholipase L2 (2-acylglycerophosphoglycerol, n-C16:1), EC 3.1.1.5
   2-Acyl-sn-glycero-3-phosphoglycerol (n-C16:1) + H2O → Glycerophosphoglycerol + H+ + Hexadecenoate (n-C16:1)  (cytosol)
   Genes: SUY_RS10365 or SUY_RS12935 or SUY_RS04610

157. Lysophospholipase L2 (2-acylglycerophosphoglycerol, n-C18:0), EC 3.1.1.5
   2-Acyl-sn-glycero-3-phosphoglycerol (n-C18:0) + H2O → Glycerophosphoglycerol + H+ + octadecanoate (n-C18:0)  (cytosol)
   Genes: SUY_RS10365 or SUY_RS12935 or SUY_RS04610

158. Lysophospholipase L2 (2-acylglycerophosphoglycerol, n-C18:1), EC 3.1.1.5
   2-Acyl-sn-glycero-3-phosphoglycerol (n-C18:1) + H2O → Glycerophosphoglycerol + H+ + octadecenoate (n-C18:1)  (cytosol)
   Genes: SUY_RS12935 or SUY_RS04610 or SUY_RS10365

Genes: SUY_RS10010, SUY_RS12745, SUY_RS08955, SUY_RS17255, 1156997.3.996.peg, SUY_RS10485, SUY_RS14635, SUY_RS12015, SUY_RS10165, SUY_RS10655, SUY_RS10005, SUY_RS07495, SUY_RS11250, SUY_RS10360, SUY_RS10355, SUY_RS04420, SUY_RS09465, SUY_RS05360, SUY_RS12715, SUY_RS08680, SUY_RS04610, SUY_RS12935, SUY_RS10365, SUY_RS10275